Propanoate metabolism in Bifidobacterium merycicum
Subsystem of 78345.0 (lanl/friendlyNets), a genome-scale metabolic model of Bifidobacterium merycicum. It holds 4 reactions and 4 genes.
The model file names no subsystems; reactions are grouped by the subsystem or pathway that their identifiers have in BiGG, VMH, KEGG or MetaCyc, so a group may be only a fragment of its pathway.

1. propanoyl-CoA:formate C-propanoyltransferase (rxn04794_c0), EC 2.3.1.-, 2.3.1.54
   CoA + 2-Oxobutyrate <=> Formate + Propionyl-CoA  (cytosol)
   Genes: KFI70785.1

2. propanoyl-CoA:phosphate propanoyltransferase (rxn00670_c0), EC 2.3.1.-, 2.3.1.222, 2.3.1.8
   Phosphate + Propionyl-CoA <=> Propionyl phosphate + CoA  (cytosol)
   Genes: KFI70458.1

3. Propane-1,2-diol:NAD+ oxidoreductase (rxn01615_c0), EC 1.1.1.77
   1,2-Propanediol + NAD <=> L-Lactaldehyde + NADH + H+  (cytosol)
   Genes: KFI71014.1

4. Propane-1,3-diol:NAD+ 1-oxidoreductase (rxn01710_c0), EC 1.1.1.1, 1.1.1.202
   Propanal + NADH + H+ <=> Optal + NAD  (cytosol)
   Genes: KFI69112.1